Beta-alanine metabolism in an organism or community that the file does not name
Subsystem of Psychrobacter_sp_S7_bc06_testmultiplegenomes (TheMEMOLab/SalmonMicrobialGenomeAtlas_SMGA), a genome-scale metabolic model of an organism or community that the file does not name. It holds 4 reactions and 5 genes.

reaction | equation | compartment | EC | gene rule | PMID
ABUTD: Aminobutyraldehyde Dehydrogenase | 4-Aminobutanal + H2O + NAD+ -> 4-Aminobutanoate + 2 H+ + NADH | cytosol | 1.2.1.-, 1.2.1.19, 1.2.1.3 | Psychrobacter_sp._S7_bc06__testmultiplegenomes.RAST.CDS.1044 or Psychrobacter_sp._S7_bc06__testmultiplegenomes.RAST.CDS.1488 or Psychrobacter_sp._S7_bc06__testmultiplegenomes.RAST.CDS.1933 or Psychrobacter_sp._S7_bc06__testmultiplegenomes.RAST.CDS.1550 | -
ABUTR: 4-Aminobutyraldehyde:nad[c]+ oxidoreductase | 4-Aminobutanal + H2O + NADP+ <-> 4-Aminobutanoate + 2 H+ + NADPH | cytosol | - | Psychrobacter_sp._S7_bc06__testmultiplegenomes.RAST.CDS.1550 or Psychrobacter_sp._S7_bc06__testmultiplegenomes.RAST.CDS.1933 or Psychrobacter_sp._S7_bc06__testmultiplegenomes.RAST.CDS.1488 or Psychrobacter_sp._S7_bc06__testmultiplegenomes.RAST.CDS.1044 | -
ASP1DC: Aspartate 1-Decarboxylase | L-aspartate + H+ -> beta-alanine + CO2 | cytosol | 4.1.1.11, 4.1.1.15 | Psychrobacter_sp._S7_bc06__testmultiplegenomes.RAST.CDS.178 | -
BAMPPALDOX: Beta-Aminopropion Aldehyde:NAD+ Oxidoreductase | beta-Aminopropion aldehyde + H2O + NAD+ -> beta-alanine + 2 H+ + NADH | cytosol | - | Psychrobacter_sp._S7_bc06__testmultiplegenomes.RAST.CDS.1550 or Psychrobacter_sp._S7_bc06__testmultiplegenomes.RAST.CDS.1044 or Psychrobacter_sp._S7_bc06__testmultiplegenomes.RAST.CDS.1488 or Psychrobacter_sp._S7_bc06__testmultiplegenomes.RAST.CDS.1933 | -